# beta-Lactam resistance - Geobacter sulfurreducens KN400
KEGG pathway gsk01501
Organism: Geobacter sulfurreducens KN400 (Prokaryotes > Bacteria > Thermodesulfobacteriota > Geobacter)
The steps and any description are KEGG's general ones. This genome's genes are matched to them by orthology.
Class: Human Diseases > Drug resistance: antimicrobial

Interactions and regulation (reference wiring, genes placed by orthology)
* Key: -> activation, -| inhibition, => induced expression, =| repressed expression, --- binding, -+- dissociation, ..> indirect effect, -/- lost interaction, ... state change.
* beta-Lactam antibiotics -| mrcA; mrdA; ftsI; the complex of acrB group (acrB, KN400_0362 [acrB], KN400_2604 [acrB], KN400_2719 [acrB]) + acrA group (acrA, KN400_0360 [acrA], KN400_2605 [acrA], KN400_2718 [acrA]) + KN400_0359 [tolC] group (KN400_0359 [tolC], KN400_0794 [tolC], KN400_0938 [tolC], KN400_1509 [tolC], KN400_1631 [tolC], KN400_2641 [oprM])

Genes
* KN400_0360: efflux pump, RND family, membrane fusion lipoprotein [K03585]
* KN400_2605: efflux pump, RND family, membrane fusion lipoprotein [K03585]
* acrA (KN400_2643): efflux pump, RND family, membrane fusion lipoprotein [K03585]
* KN400_2718: efflux pump, RND family, membrane fusion protein [K03585]
* KN400_0362: efflux pump, RND family, inner membrane protein [K18138]
* KN400_2604: efflux pump, RND family, inner and outer membrane proteins [K18138]
* acrB (KN400_2642): efflux pump, RND family, inner membrane protein [K18138]
* KN400_2719: efflux pump, RND family, inner membrane protein, AcrB/AcrD/AcrF family [K18138]
* KN400_2641: efflux pump, RND family, outer membrane lipoprotein [K18139]
* KN400_0359: efflux pump, RND family, outer membrane protein [K12340]
* KN400_0794: efflux pump, RND family, outer membrane protein [K12340]
* KN400_0938: efflux pump, RND family, outer membrane protein [K12340]
* KN400_1509: efflux pump, RND family, outer membrane protein [K12340]
* KN400_1631: efflux pump, RND family, outer membrane protein [K12340]
* mrcA (KN400_3070): peptidoglycan transglycosylase and transpeptidase MrcA [K05366; EC 2.4.99.28, 3.4.16.4]
* mrdA (KN400_2101): peptidoglycan transpeptidase [K05515; EC 3.4.16.4]
* ftsI (KN400_3014): peptidoglycan transglycosylase and transpeptidase FtsI [K03587; EC 3.4.16.4]
